One subsystem of Path2Models BMID000000142558, a genome-scale metabolic model of Bacillus amyloliquefaciens IT-45: 9 reactions and 5 genes.
The model assigns no subsystems; reactions are grouped by the KEGG pathway of their KEGG reaction, so a group may be only a fragment of its pathway. Arrows are two-way because the pipeline did not curate directions.

1. ATP:FMN adenylyltransferase, EC 2.7.7.2
   H(+) + ATP + flavin mononucleotide ⇌ diphosphate(3-) + FAD  (intracellular)
   Genes: KSO_011095
   KEGG R00161

2. GTP 7,8-8,9-dihydrolase (diphosphate-forming), EC 3.5.4.25
   3 H2O + GTP ⇌ 2 H(+) + diphosphate(3-) + formate + 2,5-diamino-4-hydroxy-6-(5-phosphonatoribosylamino)pyrimidine(3-)  (intracellular)
   Genes: KSO_008705
   KEGG R00425

3. 2,5-Diamino-6-hydroxy-4-(5-phosphoribosylamino)-pyrimidine 2-aminohydrolase, EC 3.5.4.26
   H(+) + H2O + 2,5-diamino-4-hydroxy-6-(5-phosphonatoribosylamino)pyrimidine(3-) ⇌ NH4(+) + 5-amino-6-(5-phospho-D-ribosylamino)uracil  (intracellular)
   Genes: KSO_008695
   KEGG R03459

4. 5-amino-6-(5-phosphoribitylamino)uracil:NADP+ 1'-oxidoreductase, EC 1.1.1.193
   H(+) + 5-amino-6-(5-phospho-D-ribosylamino)uracil + NADPH ⇌ 5-amino-6-(5-phospho-D-ribitylamino)uracil + NADP(+)  (intracellular)
   Genes: KSO_008695
   KEGG R03458

5. D-ribulose 5-phosphate formate-lyase (L-3,4-dihydroxybutan-2-one 4-phosphate-forming), EC 4.1.99.12
   H(+) + 1-deoxy-L-glycero-tetrulose 4-phosphate + formate ⇌ D-ribulose 5-phosphate(2-)  (intracellular)
   Genes: KSO_008705
   KEGG R07281

6. ATP:riboflavin 5'-phosphotransferase, EC 2.7.1.26
   H(+) + flavin mononucleotide + ADP ⇌ riboflavin + ATP  (intracellular)
   Genes: KSO_011095
   KEGG R00549

7. 6,7-Dimethyl-8-(1-D-ribityl)lumazine:6,7-dimethyl-8-(1-D-ribityl)lumazine 2,3-butanediyltransferase, EC 2.5.1.9
   H(+) + riboflavin + 5-amino-6-(D-ribitylamino)uracil ⇌ H(+) + 2 6,7-dimethyl-8-(1-D-ribityl)lumazine  (intracellular)
   Genes: KSO_008700
   KEGG R00066

8. 5-amino-6-(D-ribitylamino)uracil butanedionetransferase, EC 2.5.1.78, 2.5.1.9
   H(+) + 6,7-dimethyl-8-(1-D-ribityl)lumazine + 2 H2O + phosphate ⇌ H(+) + 1-deoxy-L-glycero-tetrulose 4-phosphate + 5-amino-6-(D-ribitylamino)uracil  (intracellular)
   Genes: KSO_008710
   KEGG R04457

9. CTP:riboflavin 5'-phosphotransferase, EC 2.7.1.161
   H(+) + CDP + flavin mononucleotide ⇌ riboflavin + CTP(3-)  (intracellular)
   Genes: KSO_011095
   KEGG R08574

Subsystem: Riboflavin metabolism